output_pathwaytools_LF82 (PaulineGHG/aucomana): pyrimidine ribonucleosides salvage I
Organism: an organism or community that the file does not name
3 reactions and 2 genes.

- H+ + cytidine + H2O => uridine + ammonium in the cytosol. Cytidine deaminase, encoded by LF82_0282.
- uridine + ATP => H+ + UMP + ADP in the cytosol. Uridine kinase, encoded by LF82_2356.
- cytidine + ATP => CMP + ADP + H+ in the cytosol. Uridine kinase, encoded by LF82_2356.

Genes: LF82_0282, LF82_2356